One subsystem of output_orthofinder_from_UTI89 (PaulineGHG/aucomana), a genome-scale metabolic model of an organism or community that the file does not name: 4 reactions and 6 genes.

- 2 acetyl-CoA <=> CoA + acetoacetyl-CoA in the cytosol. acetyl-CoA acetyltransferase, encoded by (SF2854) or (SF3921) or (SF2420).
- (S)-3-hydroxybutanoyl-CoA + NAD+ <=> acetoacetyl-CoA + NADH + H+ in the cytosol. putative enzyme, encoded by (SF2419) or (SF3922).
- glutaryl-CoA + an oxidized electron-transfer flavoprotein + H+ <=> (E)-glutaconyl-CoA + a reduced electron-transfer flavoprotein in the cytosol. hypothetical protein YdiD, encoded by SF1529.
- (E)-glutaconyl-CoA + H+ => CO2 + crotonyl-CoA in the cytosol. hypothetical protein YdiD, encoded by SF1529.

Genes: SF2854, SF3921, SF2420, SF1529, SF2419, SF3922

Subsystem: glutaryl-CoA degradation